Steroid hormone biosynthesis in Vreelandella stevensii S18214
Subsystem of 1177117.3 (emmamglass/ProbioticsAndWomensHealth), a genome-scale metabolic model of Vreelandella stevensii S18214. It holds 9 reactions and 2 genes.
The model file names no subsystems; reactions are grouped by the subsystem or pathway that their identifiers have in BiGG, VMH, KEGG or MetaCyc, so a group may be only a fragment of its pathway.
Gene identifiers with a prefix, such as vir:X953_15095, appear to be sequence matches in KEGG and can belong to other species.

1. Estrone 3-sulfate sulfohydrolase (rxn02798_c), EC 3.1.6.1, 3.1.6.2
   Estrone 3-sulfate + H2O => Estrone + Sulfate + H+  (cytosol)
   Genes: vir:X953_15095

2. 11-Deoxycortisol delta5-delat4-isomerase (rxn03317_c), EC 1.1.1.145, 5.3.3.1
   Cortodoxone + NADH + H+ <=> 17alpha,21-Dihydroxypregnenolone + NAD  (cytosol)
   Genes: thu:AC731_018315

3. 3Beta-Hydroxyandrost-5-En-17-One:Nad+ 3-Oxidoreductase/Delta5-Delta-4 Isomerase (rxn01337_c), EC 1.1.1.145, 5.3.3.1
   DHA + NAD <=> Androstenedione + NADH + H+  (cytosol)
   Genes: thu:AC731_018315

4. Testosterone delta5-delat4-isomerase (rxn01809_c), EC 1.1.1.145, 5.3.3.1
   Testosterone + NADH + H+ <=> Androstenediol + NAD  (cytosol)
   Genes: thu:AC731_018315

5. 16alpha-Hydroxyandrost-4-ene-3,17-dione delta5-delat4-isomerase (rxn03198_c), EC 1.1.1.145, 5.3.3.1
   4-Androsten-16alpha-ol-3,17-dione + NADH + H+ <=> 16alpha-Hydroxydehydroepiandrosterone + NAD  (cytosol)
   Genes: thu:AC731_018315

6. Pregnenolone:NAD+ 3-oxidoreductase (rxn01586_c), EC 1.1.1.145, 5.3.3.1
   Pregnenolone + NAD <=> Progesterone + NADH + H+  (cytosol)
   Genes: thu:AC731_018315

7. Cortisol delta5-delat4-isomerase (rxn02038_c), EC 1.1.1.145, 5.3.3.1
   Cortisol + NADH + H+ <=> 11beta,17alpha,21-Trihydroxypregnenolone + NAD  (cytosol)
   Genes: thu:AC731_018315

8. 21-Hydroxypregnenolone:NAD+ 3-oxidoreductase (rxn02905_c), EC 1.1.1.145, 5.3.3.1
   21-Hydroxypregnenolone + NAD <=> DOC + NADH + H+  (cytosol)
   Genes: thu:AC731_018315

9. 17alpha-Hydroxypregnenolone:NAD+ 3-oxidoreductase (rxn02385_c), EC 1.1.1.145, 5.3.3.1
   17alpha-Hydroxypregnenolone + NAD <=> 17alpha-Hydroxyprogesterone + NADH + H+  (cytosol)
   Genes: thu:AC731_018315